Path2Models BMID000000140632: Vitamin B6 metabolism
Organism: Prochlorococcus marinus (strain AS9601)
3 reactions and 3 genes.
The model assigns no subsystems; reactions are grouped by the KEGG pathway of their KEGG reaction, so a group may be only a fragment of its pathway. Arrows are two-way because the pipeline did not curate directions.

reaction | equation | compartment | EC | gene rule | PMID
NAD-dependent threonine 4-phosphate dehydrogenase | 2 H(+) + NADH(2-) + (2S)-2-amino-3-oxo-4-(phosphonatooxy)butanoate <-> 4-(phosphonooxy)-L-threonine + NAD(+) | intracellular | 1.1.1.262 | A9601_00271 | -
O-Phospho-4-hydroxy-L-threonine phospho-lyase (adding water) | H2O + 4-(phosphonooxy)-L-threonine <-> 4-hydroxy-L-threonine + phosphate | intracellular | 4.2.3.1 | A9601_19251 | -
pyridoxine 5'-phosphate synthase | H(+) + 2 H2O + pyridoxine 5'-phosphate(2-) + phosphate <-> 3-ammonio-2-oxopropyl phosphate(1-) + 1-deoxy-D-xylulose 5-phosphate(2-) | intracellular | 2.6.99.2 | A9601_12131 | -

Genes: A9601_19251, A9601_00271, A9601_12131